One subsystem of 1203566.0 (lanl/friendlyNets), a genome-scale metabolic model of Corynebacterium sp. KPL1859: 39 reactions and 32 genes.
The model file names no subsystems; reactions are grouped by the subsystem or pathway that their identifiers have in BiGG, VMH, KEGG or MetaCyc, so a group may be only a fragment of its pathway.

1. ATP:CMP phosphotransferase, EC 2.7.4.14, 2.7.4.25
   ATP + CMP + H+ <=> ADP + CDP  (cytosol)
   Genes: ERS80669.1

2. 2'-Deoxycytidine diphosphate:oxidized-thioredoxin 2'-oxidoreductase, EC 1.17.4.1
   CDP + trdrd => H2O + dCDP + trdox  (cytosol)
   Genes: (ERS80189.1 or ERS79767.1) and (ERS80192.1 or ERS79768.1) and ERS80191.1

3. ATP:dCDP phosphotransferase, EC 2.7.4.6
   dCDP + ATP <=> dCTP + ADP  (cytosol)
   Genes: ERS80333.1

4. ATP:dCMP phosphotransferase, EC 2.7.4.14, 2.7.4.25
   dCMP + ATP + H+ <=> ADP + dCDP  (cytosol)
   Genes: ERS80669.1

5. NADPH:oxidized-thioredoxin oxidoreductase, EC 1.6.4.5, 1.8.1.9
   NADPH + H+ + trdox <=> NADP + trdrd  (cytosol)
   Genes: ERS79799.1 or ERS76527.1 or ERS76432.1

6. 2'-Deoxyuridine 5'-diphosphate:oxidized-thioredoxin 2'-oxidoreductase, EC 1.17.4.1
   UDP + trdrd => H2O + dUDP + trdox  (cytosol)
   Genes: (ERS80189.1 or ERS79767.1) and (ERS80192.1 or ERS79768.1) and ERS80191.1

7. ATP:dUDP phosphotransferase, EC 2.7.4.6
   dUDP + ATP <=> dUTP + ADP  (cytosol)
   Genes: ERS80333.1

8. dUTP nucleotidohydrolase, EC 3.6.1.19, 3.6.1.23
   H2O + dUTP => PPi + 2 H+ + dUMP  (cytosol)
   Genes: ERS80881.1

9. ATP:dUMP phosphotransferase, EC 2.7.4.4, 2.7.4.9
   dUMP + ATP + H+ <=> ADP + dUDP  (cytosol)
   Genes: ERS77782.1

10. 2'-Deoxyuridine 5'-monophosphate phosphohydrolase, EC 3.1.3.5
   H2O + dUMP => Phosphate + Deoxyuridine  (cytosol)
   Genes: ERS76542.1 or ERS79005.1 or ERS80051.1 or ERS80050.1 or ERS80845.1

11. deoxyuridine:orthophosphate 2-deoxy-D-ribosyltransferase, EC 2.4.2.1, 2.4.2.23, 2.4.2.3
   Phosphate + Deoxyuridine <=> Uracil + deoxyribose-1-phosphate  (cytosol)
   Genes: ERS77911.1 or ERS78723.1

12. UMP:diphosphate phospho-alpha-D-ribosyltransferase, EC 2.4.2.9
   Uracil + PRPP => PPi + H+ + UMP  (cytosol)
   Genes: ERS80805.1 and ERS77896.1

13. Uridine 5'-monophosphate phosphohydrolase, EC 3.1.3.5
   H2O + UMP => Uridine + Phosphate  (cytosol)
   Genes: ERS80051.1 or ERS80050.1 or ERS80845.1 or ERS76542.1 or ERS79005.1

14. Uridine ribohydrolase, EC 3.2.2.3, 3.2.2.8
   H2O + Uridine <=> Uracil + D-Ribose  (cytosol)
   Genes: ERS77957.1

15. Uridine:phosphate alpha-D-ribosyltransferase, EC 2.4.2.2, 2.4.2.3
   Phosphate + Uridine <=> Uracil + Ribose 1-phosphate  (cytosol)
   Genes: ERS77911.1

16. Cytidine:orthophosphate alpha-D-ribosyltransferase, EC 2.4.2.2
   Phosphate + Cytidine <=> Cytosine + Ribose 1-phosphate  (cytosol)
   Genes: ERS77911.1

17. Cytidine ribohydrolase, EC 3.2.2.3, 3.2.2.8
   H2O + Cytidine <=> D-Ribose + Cytosine  (cytosol)
   Genes: ERS77957.1

18. ATP:UMP phosphotransferase, EC 2.7.4.14, 2.7.4.22, 2.7.4.4
   ATP + H+ + UMP <=> ADP + UDP  (cytosol)
   Genes: ERS80465.1

19. thymidine:phosphate deoxy-alpha-D-ribosyltransferase, EC 2.4.2.2, 2.4.2.4
   Thymidine + Phosphate <=> Thymine + deoxyribose-1-phosphate  (cytosol)
   Genes: ERS77911.1

20. 5,10-Methylenetetrahydrofolate:dUMP C-methyltransferase, EC 2.1.1.45
   5-10-Methylenetetrahydrofolate + dUMP => dTMP + Dihydrofolate  (cytosol)
   Genes: ERS76682.1

21. Thymidylate 5'-phosphohydrolase, EC 3.1.3.35, 3.1.3.5
   dTMP + H2O => Phosphate + Thymidine  (cytosol)
   Genes: ERS76542.1 or ERS79005.1 or ERS80051.1 or ERS80050.1 or ERS80845.1

22. ATP:dTMP phosphotransferase, EC 2.7.4.12, 2.7.4.13, 2.7.4.9
   ATP + H+ + dTMP <=> ADP + dTDP  (cytosol)
   Genes: ERS77782.1

23. ATP:dTDP phosphotransferase, EC 2.7.4.6
   ATP + dTDP <=> ADP + TTP  (cytosol)
   Genes: ERS80333.1

24. ATP:CDP phosphotransferase, EC 2.7.4.6
   ATP + CDP <=> ADP + CTP  (cytosol)
   Genes: ERS80333.1

25. CTP diphosphohydrolase (diphosphate-forming), EC 3.6.1.-, 3.6.1.65, 3.6.1.8
   H2O + CTP => PPi + CMP + 2 H+  (cytosol)
   Genes: ERS76537.1

26. ATP:2'-deoxy-5-hydroxymethylcytidine-5'-diphosphate phosphotransferase, EC 2.7.4.6
   2'-Deoxy-5-hydroxymethylcytidine-5'-diphosphate + ATP => 2'-Deoxy-5-hydroxymethylcytidine-5'-triphosphate + ADP  (cytosol)
   Genes: ERS80333.1

27. Orotidine-5'-phosphate:diphosphate phospho-alpha-D-ribosyl-transferase, EC 2.4.2.10
   PRPP + Orotate => PPi + H+ + Orotidylic acid  (cytosol)
   Genes: ERS79985.1

28. orotidine-5'-phosphate carboxy-lyase (UMP-forming), EC 4.1.1.23
   Orotidylic acid + H+ => UMP + CO2  (cytosol)
   Genes: ERS80800.1

29. (S)-Dihydroorotate amidohydrolase, EC 3.5.2.3
   H2O + S-Dihydroorotate <=> N-Carbamoyl-L-aspartate + H+  (cytosol)
   Genes: ERS80803.1

30. Cytidine-5'-monophosphate phosphohydrolase, EC 3.1.3.5, 3.1.3.91
   H2O + CMP => Cytidine + Phosphate  (cytosol)
   Genes: ERS76542.1 or ERS79005.1 or ERS80051.1 or ERS80050.1 or ERS80845.1

31. Cytidine aminohydrolase, EC 3.5.4.5
   H2O + H+ + Cytidine => NH3 + Uridine  (cytosol)
   Genes: ERS77910.1

32. hydrogen-carbonate:L-glutamine amido-ligase (ADP-forming, carbamate-phosphorylating), EC 6.3.5.5
   H2O + 2 ATP + L-Glutamine + H2CO3 => 2 ADP + Phosphate + L-Glutamate + 2 H+ + Carbamoylphosphate  (cytosol)
   Genes: ERS80801.1 and ERS80802.1

33. Carbamoyl-phosphate:L-aspartate carbamoyltransferase, EC 2.1.3.2
   Carbamoylphosphate + L-Aspartate => Phosphate + H+ + N-Carbamoyl-L-aspartate  (cytosol)
   Genes: ERS80804.1

34. ATP:UDP phosphotransferase, EC 2.7.4.6
   ATP + UDP <=> ADP + UTP  (cytosol)
   Genes: ERS80333.1

35. Uridine triphosphate pyrophosphohydrolase, EC 3.6.1.19, 3.6.1.8
   H2O + UTP => PPi + 2 H+ + UMP  (cytosol)
   Genes: ERS76537.1

36. UTP:ammonia ligase(ADP-forming), EC 6.3.4.2
   ATP + NH3 + UTP => ADP + Phosphate + CTP + 2 H+  (cytosol)

37. 2'-Deoxycytidine 5'-monophosphate phosphohydrolase, EC 3.1.3.-, 3.1.3.5
   H2O + dCMP => Deoxycytidine + Phosphate  (cytosol)
   Genes: ERS76542.1 or ERS79005.1 or ERS80051.1 or ERS80050.1 or ERS80845.1

38. Deoxycytidine aminohydrolase, EC 3.5.4.14, 3.5.4.5
   H2O + H+ + Deoxycytidine => Deoxyuridine + NH3  (cytosol)
   Genes: ERS77910.1

39. ATP:deoxycitidine 5'-phosphotransferase, EC 2.7.1.145, 2.7.1.74
   ATP + Deoxycytidine => ADP + H+ + dCMP  (cytosol)

Subsystem: Pyrimidine metabolism